Path2Models BMID000000142700: Nitrotoluene degradation
Organism: Clostridium stercorarium subsp. stercorarium (strain ATCC 35414 / DSM 8532 / NCIMB 11754)
1 reaction and 1 gene.
The model assigns no subsystems; reactions are grouped by the KEGG pathway of their KEGG reaction, so a group may be only a fragment of its pathway. Arrows are two-way because the pipeline did not curate directions.

- 2,4-Diamino-6-nitrotoluene <-> 2,4-Diamino-6-hydroxylaminotoluene in the intracellular. R08034 (EC 1.12.7.2, 1.12.99.6, 1.2.7.1, 1.2.7.4, 1.2.99.2, 2.1.1.245), encoded by Clst_1883. KEGG R08034.